# Pyrimidine Deoxyribonucleosides Degradation (SMP0501686)

Organism: Fusobacterium mortiferum ATCC 9817
Category: Metabolite Pathway / Metabolic
Propagated by homology from SMP0002075

## Description
The degradation of deoxycytidine starts with deoxycytidine being introduced into the cytosol through either a nupG or nupC symporter. Once inside, it can can be degrade through water,a hydrogen ion and a deoxycytidien deaminsa resultin in the release of a ammonium and a a deoxyuridine. The deoxyuridine is then degraded through a uracil phosphorylase resulting in the release of a deoxyribose 1-phosphate and a uracil. The degradation of thymidine starts with thymidine being introduced into the cytosol through either a nupG or nupC symporter. Thymidine is then degrades through a phosphorylase resulting in the release of a thymine and a deoxyribose 1-phosphate.